AGORA2 Escherichia coli KTE138: genome-scale metabolic model of Escherichia coli KTE138 (version 2.01)
AGORA2 reconstructs the metabolism of human-associated microbes: drafts from KBase/ModelSEED refined with the DEMETER pipeline (Heinken et al. 2023, PMID 36658342).

The model has 3613 reactions, 3128 metabolites and 1382 genes. Metabolites by compartment: cytosol 2002, extracellular space 563, periplasm 563.

Subsystems (reactions, genes):
- Transport, periplasmatic: 1156, 0
- Exchange/demand reaction: 583, 110
- Glycerophospholipid metabolism: 204, 70
- Drug metabolism: 185, 4
- Fatty acid synthesis: 132, 11
- Nucleotide interconversion: 86, 73
- Arginine and proline metabolism: 44, 62
- Cell wall biosynthesis: 39, 39
- Reactions with no subsystem: 39, 18
- Glycolysis/gluconeogenesis: 38, 67
- Pyruvate metabolism: 35, 67
- Xenobiotics metabolism: 35, 38
- Phenylalanine metabolism: 33, 38
- Valine, leucine, and isoleucine metabolism: 32, 37
- Pentose and glucuronate interconversions: 32, 48
- Fructose and mannose metabolism: 32, 48
- Pentose phosphate pathway: 31, 40
- Lipopolysaccharide biosynthesis: 31, 32
- Ubiquinone and other terpenoid-quinone biosynthesis: 29, 18
- Methionine and cysteine metabolism: 29, 40
- Folate metabolism: 29, 32
- Starch and sucrose metabolism: 27, 36
- Citric acid cycle: 26, 37
- Flavonoid, isoflavonoid, and polyphenol metabolism: 23, 22
- Pyrimidine synthesis: 23, 21
- Glycine, serine, alanine, and threonine metabolism: 22, 36
- Glyoxylate and dicarboxylate metabolism: 21, 42
- Lysine metabolism: 21, 24
- Fatty acid oxidation: 21, 21
- Vitamin B12 metabolism: 21, 14
- Terpenoid backbone biosynthesis: 20, 16
- Biotin metabolism: 19, 13
- NAD metabolism: 19, 24
- Tyrosine metabolism: 18, 29
- Tryptophan metabolism: 18, 27
- Peptide metabolism: 18, 10
- Pyrimidine catabolism: 17, 19
- Propanoate metabolism: 17, 33
- Purine catabolism: 17, 23
- Aminosugar metabolism: 17, 30
- Galactose metabolism: 17, 24
- Histidine metabolism: 16, 18
- Vitamin B6 metabolism: 15, 18
- Miscellaneous: 15, 28
- Thiamine metabolism: 15, 21
- Vitamin B2 metabolism: 15, 18
- CoA synthesis: 13, 11
- Glutamate metabolism: 13, 27
- Sulfur metabolism: 13, 21
- Purine synthesis: 13, 14
- Glutathione metabolism: 12, 24
- Alanine and aspartate metabolism: 12, 17
- Sphingolipid metabolism: 10, 7
- Butanoate metabolism: 9, 8
- Heme synthesis: 9, 11
- Inositol phosphate metabolism: 9, 9
- Ascorbate and aldarate metabolism: 8, 13
- Beta-alanine metabolism: 8, 18
- Urea cycle: 8, 18
- Nitrogen metabolism: 7, 6
- Aminobenzoate degradation: 6, 7
- Bile acid metabolism: 6, 2
- Plant polysaccharide degradation: 6, 8
- Nucleotide sugar metabolism: 6, 15
- N-glycan degradation: 6, 6
- Others: 6, 8
- Vitamin A metabolism: 6, 10
- Methane metabolism: 5, 6
- O-glycan degradation: 5, 2
- Unassigned: 5, 7
- Nucleotide salvage pathway: 4, 6
- Phenylpropanoid biosynthesis: 4, 2
- Cholesterol metabolism: 4, 3
- Squalene and cholesterol synthesis: 4, 8
- Geraniol degradation: 4, 9
- Zeatin biosynthesis: 3, 3
- Fluorobenzoate degradation: 3, 1
- Benzoate degradation: 3, 2
- Tetrahydrobiopterin metabolism: 3, 2
- Fatty acid biosynthesis: 3, 2
- ROS detoxification: 3, 9
- Toluene degradation: 2, 3
- Atrazine degradation: 2, 2
- Oxidative phosphorylation: 2, 3
- Steroid metabolism: 2, 4
- Biosynthesis of siderophore group nonribosomal peptides: 2, 2
- Primary amine metabolism: 2, 2
- Diterpenoid biosynthesis: 2, 1
- tRNA Charging: 2, 3
- Bile acid synthesis: 2, 8
- Taurine and hypotaurine metabolism: 2, 6
- Histone phosphorylation: 2, 7
- Limonene and pinene degradation: 2, 3
- Naphthalene degradation: 2, 2
- CoA catabolism: 2, 3
- Carbon fixation pathways in prokaryotes: 1, 4
- Glycine, serine and threonine metabolism: 1, 1
- Transport, extracellular: 1, 0
- C5-branched dibasic acid metabolism: 1, 2
- Nicotine degradation: 1, 1
- Heparan sulfate degradation: 1, 1
- Glycosphingolipid metabolism: 1, 2
- Arachidonic acid metabolism: 1, 2
- D-Arginine and D-ornithine metabolism: 1, 2
- Cyanoamino acid metabolism: 1, 3
- Lipoate metabolism: 1, 2
- Carbon fixation in photosynthetic organisms: 1, 1
- Isoquinoline alkaloid biosynthesis: 1, 1
- Selenoamino acid metabolism: 1, 3